tRNA charging in Limosilactobacillus reuteri
Subsystem of Lreu_LR8 (Lactobacillus_reuteri_MM41A_GEM), a genome-scale metabolic model of Limosilactobacillus reuteri. It holds 19 reactions and 24 genes.
The model file names no subsystems; reactions are grouped by the subsystem or pathway that their identifiers have in BiGG, VMH, KEGG or MetaCyc, so a group may be only a fragment of its pathway.

1. Alanyl tRNA synthetase, EC 6.1.1.7
   L-Alanine + ATP + TRNA(Ala) => L-Alanyl-tRNA(Ala) + AMP + H+ + Diphosphate  (cytosol)
   Genes: DKZ34_05210

2. Arginyl tRNA synthetase, EC 6.1.1.19
   L-Arginine + ATP + TRNA(Arg) => AMP + L-Arginyl-tRNA(Arg) + H+ + Diphosphate  (cytosol)
   Genes: DKZ34_08885

3. Asparaginyl tRNA synthetase, EC 6.1.1.22
   L-Asparagine + ATP + TRNA Asn C10H17O10PR2 => AMP + L-Asparaginyl-tRNA(Asn) + H+ + Diphosphate  (cytosol)
   Genes: DKZ34_11185 or lp_0956_missing

4. Aspartyl tRNA synthetase, EC 6.1.1.12, 6.1.1.23
   L-Aspartate + ATP + TRNA(Asp) => AMP + L-Aspartyl-tRNA(Asp) + H+ + Diphosphate  (cytosol)
   Genes: DKZ34_01285

5. Cysteinyl tRNA synthetase, EC 6.1.1.15, 6.1.1.16
   ATP + L-Cysteine + TRNA(Cys) => AMP + L-Cysteinyl-tRNA(Cys) + H+ + Diphosphate  (cytosol)
   Genes: DKZ34_02700

6. Glycyl tRNA synthetase, EC 6.1.1.14
   ATP + Glycine + TRNA(Gly) => AMP + Glycyl-tRNA(Gly) + H+ + Diphosphate  (cytosol)
   Genes: DKZ34_01205 and DKZ34_01210

7. Histidyl tRNA synthetase, EC 6.1.1.21
   ATP + L-Histidine + TRNA(His) => AMP + H+ + L-Histidyl-tRNA(His) + Diphosphate  (cytosol)
   Genes: lp_2561_missing or DKZ34_05910

8. Isoleucyl tRNA synthetase, EC 6.1.1.5
   ATP + L-Isoleucine + TRNA(Ile) => AMP + H+ + L-Isoleucyl-tRNA(Ile) + Diphosphate  (cytosol)
   Genes: DKZ34_01890

9. Leucyl tRNA synthetase, EC 6.1.1.4
   ATP + L-Leucine + TRNA(Leu) => AMP + H+ + L-Leucyl-tRNA(Leu) + Diphosphate  (cytosol)
   Genes: DKZ34_05535

10. Lysyl tRNA synthetase, EC 6.1.1.6
   ATP + L-Lysine + TRNA(Lys) => AMP + H+ + L-Lysine-tRNA (Lys) + Diphosphate  (cytosol)
   Genes: DKZ34_07245

11. Methionyl tRNA synthetase, EC 6.1.1.10
   ATP + L-Methionine + TRNA(Met) => AMP + H+ + L-Methionyl-tRNA (Met) + Diphosphate  (cytosol)
   Genes: DKZ34_02235

12. Methionyl tRNA formyltransferase, EC 2.1.2.9
   10-Formyltetrahydrofolate + L-Methionyl-tRNA (Met) => N-Formylmethionyl-tRNA + 5,6,7,8-Tetrahydrofolate  (cytosol)
   Genes: DKZ34_04930

13. Phenylalanyl tRNA synthetase, EC 6.1.1.20
   ATP + L-Phenylalanine + TRNA(Phe) => AMP + H+ + L-Phenylalanyl-tRNA(Phe) + Diphosphate  (cytosol)
   Genes: DKZ34_03010 and DKZ34_03005

14. Prolyl tRNA synthetase, EC 6.1.1.15
   ATP + L-Proline + TRNA(Pro) => AMP + H+ + Diphosphate + L-Prolyl-tRNA(Pro)  (cytosol)
   Genes: DKZ34_07620

15. Seryl tRNA synthetase, EC 6.1.1.11
   ATP + L-Serine + TRNA(Ser) => AMP + H+ + Diphosphate + L-Seryl-tRNA(Ser)  (cytosol)
   Genes: DKZ34_08215 or lp_0501_missing

16. Threonyl tRNA synthetase, EC 6.1.1.3
   ATP + L-Threonine + TRNA(Thr) => AMP + H+ + Diphosphate + L-Threonyl-tRNA(Thr)  (cytosol)
   Genes: DKZ34_05985

17. Tryptophanyl tRNA synthetase, EC 6.1.1.2
   ATP + TRNA(Trp) + L-Tryptophan => AMP + H+ + Diphosphate + L-Tryptophanyl-tRNA(Trp)  (cytosol)
   Genes: DKZ34_02265

18. Tyrosyl tRNA synthetase, EC 6.1.1.1
   ATP + TRNA(Tyr) + L-Tyrosine => AMP + H+ + Diphosphate + L-Tyrosyl-tRNA(Tyr)  (cytosol)
   Genes: DKZ34_11465

19. Valyl tRNA synthetase, EC 6.1.1.9
   ATP + TRNA(Val) + L-Valine => AMP + H+ + Diphosphate + L-Valyl-tRNA(Val)  (cytosol)
   Genes: DKZ34_10450

Genes: DKZ34_05210, DKZ34_08885, DKZ34_11185, lp_0956_missing, DKZ34_01285, DKZ34_02700, DKZ34_04930, DKZ34_01205, DKZ34_01210, lp_2561_missing, DKZ34_05910, DKZ34_01890, DKZ34_05535, DKZ34_07245, DKZ34_02235, DKZ34_03010, DKZ34_03005, DKZ34_07620, DKZ34_08215, lp_0501_missing, DKZ34_05985, DKZ34_02265, DKZ34_11465, DKZ34_10450